Geobacter_sulfurreducens_PCA_SEED_model (yw595/SEED): Coenzyme A Biosynthesis
Organism: Geobacter sulfurreducens PCA
9 reactions and 8 genes.

1. (R)-Pantoate:beta-alanine ligase (AMP-forming) (rxn01791), EC 6.3.2.1
   ATP + beta-Alanine + Pantoate -> PPi + AMP + PAN  (cytosol)
   Genes: peg.1695

2. ATP:pantothenate 4'-phosphotransferase (rxn12510), EC 2.7.1.33
   ATP + PAN <-> ADP + 4-phosphopantothenate  (cytosol)
   Genes: peg.1921

3. (R)-4'-Phosphopantothenate:L-cysteine ligase (rxn12512), EC 6.3.2.5
   ATP + L-Cysteine + 4-phosphopantothenate -> PPi + AMP + (R)-4'-Phosphopantothenoyl-L-cysteine  (cytosol)
   Genes: peg.1115

4. N-[(R)-4'-Phosphopantothenoyl]-L-cysteine carboxy-lyase (rxn02341), EC 4.1.1.36
   H+ + (R)-4'-Phosphopantothenoyl-L-cysteine -> CO2 + Phosphopantetheine  (cytosol)
   Genes: peg.1115

5. ATP:pantetheine-4'-phosphate adenylyltransferase (rxn02175), EC 2.7.7.3
   ATP + Phosphopantetheine <-> PPi + Dephospho-CoA  (cytosol)
   Genes: peg.1234

6. ATP:dephospho-CoA 3'-phosphotransferase (rxn00100), EC 2.7.1.24
   ATP + Dephospho-CoA -> ADP + CoA  (cytosol)
   Genes: peg.509

7. phosphopantothenate-cysteine ligase (rxn09177), EC 6.3.2.5
   CTP + L-Cysteine + 4-phosphopantothenate -> PPi + CMP + (R)-4'-Phosphopantothenoyl-L-cysteine  (cytosol)
   Genes: peg.1115

8. 5,10-Methylenetetrahydrofolate:3-methyl-2-oxobutanoate (rxn00912), EC 2.1.2.11
   H2O + 3-Methyl-2-oxobutanoate + 5-10-Methylenetetrahydrofolate <-> Tetrahydrofolate + 2-Dehydropantoate  (cytosol)
   Genes: peg.1694

9. (R)-Pantoate:NADP+ 2-oxidoreductase (rxn01790), EC 1.1.1.169
   NADP + Pantoate <-> NADPH + H+ + 2-Dehydropantoate  (cytosol)
   Genes: (peg.1896) or (peg.2666)

Genes: peg.1695, peg.1921, peg.1694, peg.509, peg.1115, peg.1234, peg.1896, peg.2666